One subsystem of Theobroma_cacao_SEED_model (dengxiao01/model_contorl), a genome-scale metabolic model of Theobroma cacao: 4 reactions.
The model file names no subsystems; reactions are grouped by the subsystem or pathway that their identifiers have in BiGG, VMH, KEGG or MetaCyc, so a group may be only a fragment of its pathway.

1. L-alanine transport via diffusion (extracellular to periplasm)
   L-Alanine [stroma_0] <=> L-Alanine [cytosol_0]
   Genes: unknown gene

2. L-aspartate transport via diffusion (extracellular to periplasm)
   L-Aspartate [stroma_0] <=> L-Aspartate [cytosol_0]
   Genes: unknown gene

3. L-aspartate transport via diffusion (extracellular to periplasm)
   L-Aspartate [mitochondria_0] <=> L-Aspartate [cytosol_0]
   Genes: unknown gene

4. L-aspartate transport via diffusion (extracellular to periplasm)
   L-Aspartate [peroxisome_0] <=> L-Aspartate [cytosol_0]
   Genes: unknown gene

Subsystem: C4 photosynthetic carbon assimilation cycle, NAD-ME type